AUG15_reduced_model_CF_WT_P4_Bio141 (LewisLabUCSD/iCHO3K): FATTY ACID METABOLISM (part 7 of 8)
Organism: an organism or community that the file does not name
1213 reactions and 123 genes.

reaction | equation | compartment | EC | gene rule | PMID
FACOAL1811x: fatty-acid--CoA ligase (n-C18:12) | coenzyme a + atp c10h12n5o13p3 + trans-vaccenate => diphosphate + amp c10h12n5o7p + cis-vaccenoyl CoA | peroxisome | - | Acsl1 or Acsl3 or Acsl4 or Acsl5 or Acsl6 or Acsbg1 or Acsbg2 or LOC100773414 | -
HMR_3360: Acyl Coenzyme A Oxidase | o2 + cis-vaccenoyl CoA => hydrogen peroxide + (2E,9Z)-octadecadienoyl-CoA(4-) | peroxisome | - | Acox3 or Acox1 | -
FACOAL204x: fatty-acid--CoA ligase (n-C20:4) | coenzyme a + atp c10h12n5o13p3 + arachidonic acid => diphosphate + amp c10h12n5o7p + c20:4-coa | peroxisome | - | Acsl1 or Acsl5 or Acsl6 | -
FACOAL205x: fatty-acid--CoA ligase (n-C20:5) | coenzyme a + atp c10h12n5o13p3 + 5,8,11,14,17-eicosapentenoic acid => diphosphate + amp c10h12n5o7p + timnodonyl coenzyme a | peroxisome | - | Acsl1 or Acsl3 or Acsl4 or Acsl6 or Acsbg1 or Acsbg2 or LOC100773414 | -
FACOAL226x: fatty-acid--CoA ligase (n-C22:6) | coenzyme a + atp c10h12n5o13p3 + cervonic acid, c22:6 n-3 => diphosphate + amp c10h12n5o7p + cervonyl coenzyme a | peroxisome | - | Acsl3 or Acsl1 | -
FACOAL40im: fatty-acid--CoA ligase (butanoate), mitochondrial | coenzyme a + atp c10h12n5o13p3 + butyrate (n-c4:0) => amp c10h12n5o7p + diphosphate + butanoyl-coa | mitochondrion | 6.2.1.2 | Acss3 or LOC100767739 or LOC100767354 or Acsm3 | -
FAOXC11: Beta oxidation of long chain fatty acid | h2o + coenzyme a + nicotinamide adenine dinucleotide + flavin adenine dinucleotide oxidized + 4,8 dimethylnonanoyl-coa => acetyl-coa + proton + nicotinamide adenine dinucleotide - reduced + flavin adenine dinucleotide reduced + 2,6 dimethylheptanoyl-coa | mitochondrion | - | Acadm or Acadl or (Acadvl and Hadha and Hadhb and Decr1 and Eci1) or LOC100773350 or Eci2 | -
FAOXC130110m: Beta oxidation of long chain fatty acid (odd chain) | h2o + coenzyme a + nicotinamide adenine dinucleotide + flavin adenine dinucleotide oxidized + c13:0 fatty acyl-coa => acetyl-coa + proton + nicotinamide adenine dinucleotide - reduced + flavin adenine dinucleotide reduced + c11:0 fatty acyl-coa | mitochondrion | - | (Acadl or Acadm) and (Echs1 or Hadh) and Hadha and (Acaa2 or Hadhb) | -
FAOXC11090m: Beta oxidation of long chain fatty acid (odd chain) | h2o + coenzyme a + nicotinamide adenine dinucleotide + flavin adenine dinucleotide oxidized + c11:0 fatty acyl-coa => acetyl-coa + proton + nicotinamide adenine dinucleotide - reduced + flavin adenine dinucleotide reduced + c9:0 fatty acyl-coa | mitochondrion | - | (Acadl or Acadm) and (Echs1 or Hadh or Hadha) and (Acaa2 or Hadhb) | -
FAOXC9070m: Beta oxidation of long chain fatty acid (odd chain) | h2o + coenzyme a + nicotinamide adenine dinucleotide + flavin adenine dinucleotide oxidized + c9:0 fatty acyl-coa => acetyl-coa + proton + nicotinamide adenine dinucleotide - reduced + flavin adenine dinucleotide reduced + c7:0 fatty acyl-coa | mitochondrion | - | Acadm and Echs1 and Hadh and Acaa2 | -
FAOXC7050m: Beta oxidation of long chain fatty acid (odd chain) | h2o + coenzyme a + nicotinamide adenine dinucleotide + flavin adenine dinucleotide oxidized + c7:0 fatty acyl-coa => acetyl-coa + proton + nicotinamide adenine dinucleotide - reduced + flavin adenine dinucleotide reduced + c5:0 fatty acyl-coa | mitochondrion | - | Acadm and Echs1 and Hadh and Acaa2 | -
FAOXC5030m: Beta oxidation of long chain fatty acid (odd chain) | h2o + coenzyme a + nicotinamide adenine dinucleotide + flavin adenine dinucleotide oxidized + c5:0 fatty acyl-coa => acetyl-coa + proton + nicotinamide adenine dinucleotide - reduced + flavin adenine dinucleotide reduced + propanoyl-coa | mitochondrion | - | (Acads or Acadm or Acadsb or Acadl) and Hadha and Hadhb | -
HMR_0156: Carboxylic Acid:Coa Ligase (AMP-Forming) | atp c10h12n5o13p3 + coenzyme a + butyrate (n-c4:0) <=> amp c10h12n5o7p + diphosphate + butanoyl-coa | cytosol | - | Acsm3 or LOC100767739 or LOC100755162 | -
HMR_2942: Long-Chain-Fatty-Acid Coenzyme A Ligase | coenzyme a + dodecanoic acid + atp c10h12n5o13p3 <=> amp c10h12n5o7p + lauroyl coenzyme a + diphosphate | endoplasmic reticulum | - | Acsl4 or Acsbg1 or Acsl3 or Acsbg2 or Slc27a2 or Acsl1 or Acsl6 or Acsl5 | -
HMR_2943: Long-Chain-Fatty-Acid Coenzyme A Ligase | coenzyme a + tridecanoic acid + atp c10h12n5o13p3 <=> amp c10h12n5o7p + tridecanoyl coenzyme a + diphosphate | endoplasmic reticulum | - | Acsl4 or Acsbg1 or Acsl3 or Acsbg2 or Slc27a2 or Acsl1 or Acsl6 or Acsl5 | -
HMR_2944: Long-Chain-Fatty-Acid Coenzyme A Ligase | coenzyme a + tetradecanoic acid + atp c10h12n5o13p3 <=> amp c10h12n5o7p + myristoyl coenzyme a + diphosphate | endoplasmic reticulum | - | Acsl4 or Acsbg1 or Acsl3 or Acsbg2 or Slc27a2 or Acsl1 or Acsl6 or Acsl5 | -
HMR_2945: Long-Chain-Fatty-Acid Coenzyme A Ligase | coenzyme a + 5z-tetradecenoic acid + atp c10h12n5o13p3 <=> amp c10h12n5o7p + (5Z)-tetradecenoyl-CoA(4-) + diphosphate | endoplasmic reticulum | - | Acsl4 or Acsbg1 or Acsl3 or Acsbg2 or Slc27a2 or Acsl1 or Acsl6 or Acsl5 | -
HMR_2946: Long-Chain-Fatty-Acid Coenzyme A Ligase | coenzyme a + 9e-tetradecenoic acid (n-c14:1) + atp c10h12n5o13p3 <=> amp c10h12n5o7p + 9e-tetradecenoyl coenzyme a + diphosphate | endoplasmic reticulum | - | Acsl4 or Acsbg1 or Acsl3 or Acsbg2 or Slc27a2 or Acsl1 or Acsl6 or Acsl5 | -
HMR_2947: Long-Chain-Fatty-Acid Coenzyme A Ligase | coenzyme a + 7z-tetradecenoic acid + atp c10h12n5o13p3 <=> amp c10h12n5o7p + cis-7-tetradecenoyl-CoA + diphosphate | endoplasmic reticulum | - | Acsl4 or Acsbg1 or Acsl3 or Acsbg2 or Slc27a2 or Acsl1 or Acsl6 or Acsl5 | -
HMR_2948: Long-Chain-Fatty-Acid Coenzyme A Ligase | coenzyme a + pentadecanoic acid + atp c10h12n5o13p3 <=> amp c10h12n5o7p + pentadecanoyl coenzyme a + diphosphate | endoplasmic reticulum | - | Acsl4 or Acsbg1 or Acsl3 or Acsbg2 or Slc27a2 or Acsl1 or Acsl6 or Acsl5 | -
HMR_2951: Long-Chain-Fatty-Acid Coenzyme A Ligase | coenzyme a + 7z-hexadecenoic acid + atp c10h12n5o13p3 <=> amp c10h12n5o7p + 7z-hexadecenoyl coenzyme a + diphosphate | endoplasmic reticulum | - | Acsl4 or Acsbg1 or Acsl3 or Acsbg2 or Slc27a2 or Acsl1 or Acsl6 or Acsl5 | -
HMR_2954: Long-Chain-Fatty-Acid Coenzyme A Ligase | coenzyme a + margaric acid + atp c10h12n5o13p3 <=> amp c10h12n5o7p + heptadecanoyl coenzyme a + diphosphate | endoplasmic reticulum | - | Acsl4 or Acsbg1 or Acsl3 or Acsbg2 or Slc27a2 or Acsl1 or Acsl6 or Acsl5 | -
HMR_2955: Long-Chain-Fatty-Acid Coenzyme A Ligase | coenzyme a + 10z-heptadecenoic acid + atp c10h12n5o13p3 <=> amp c10h12n5o7p + 10z-heptadecenoyl coenzyme a + diphosphate | endoplasmic reticulum | - | Acsl4 or Acsbg1 or Acsl3 or Acsbg2 or Slc27a2 or Acsl1 or Acsl6 or Acsl5 | -
HMR_2956: Long-Chain-Fatty-Acid Coenzyme A Ligase | coenzyme a + 9z-heptadecenoic acid + atp c10h12n5o13p3 <=> amp c10h12n5o7p + 9z-heptadecenoyl coenzyme a + diphosphate | endoplasmic reticulum | - | Acsl4 or Acsbg1 or Acsl3 or Acsbg2 or Slc27a2 or Acsl1 or Acsl6 or Acsl5 | -
HMR_2957: Long-Chain-Fatty-Acid Coenzyme A Ligase | coenzyme a + atp c10h12n5o13p3 + octadecanoate (n-c18:0) <=> amp c10h12n5o7p + diphosphate + stearoyl-coa (n-c18:0coa) | endoplasmic reticulum | - | Acsl4 or Acsbg1 or Acsl3 or Acsbg2 or Slc27a2 or Acsl1 or Acsl6 or Acsl5 | -
FAE200: fatty-acyl-CoA elongase (n-C20:0CoA) | proton + stearoyl-coa (n-c18:0coa) + malonyl-coa => co2 + coenzyme a + 3-oxoicosanoyl-coa | endoplasmic reticulum | - | Elovl7 or Elovl3 | -
HSD200: Hydroxysteroid 17-Beta Dehydrogenase 2 (n-C20:0CoA) | proton + nicotinamide adenine dinucleotide phosphate - reduced + 3-oxoicosanoyl-coa <=> nicotinamide adenine dinucleotide phosphate + 3-hydroxyeicosanoyl-coa (4-) | endoplasmic reticulum | - | Hsd17b12 | -
HACD200: Hydroxy-Acyl-CoA Dehydrogenase (n-C20:0CoA) | 3-hydroxyeicosanoyl-coa (4-) <=> h2o + trans-2-icosenoyl-CoA(4-) | endoplasmic reticulum | - | Hacd3 or Hacd2 or Hacd1 or Hacd4 | -
TECR200: Trans-2,3-Enoyl-CoA Reductase (n-C20:0CoA) | proton + nicotinamide adenine dinucleotide phosphate - reduced + trans-2-icosenoyl-CoA(4-) <=> nicotinamide adenine dinucleotide phosphate + arachidyl coenzyme a | endoplasmic reticulum | - | Tecr or Tecrl | -
FAE220: fatty-acyl-CoA elongase (n-C22:0CoA) | proton + arachidyl coenzyme a + malonyl-coa => co2 + coenzyme a + 3-oxodocosanoyl-coa(4-) | endoplasmic reticulum | - | Elovl1 or Elovl7 or Elovl3 | -
HSD220: Hydroxysteroid 17-Beta Dehydrogenase 2 (n-C22:0CoA) | proton + nicotinamide adenine dinucleotide phosphate - reduced + 3-oxodocosanoyl-coa(4-) <=> nicotinamide adenine dinucleotide phosphate + 3-hydroxydocosanoyl-coa (4-) | endoplasmic reticulum | - | Hsd17b12 | -
HACD220: Hydroxy-Acyl-CoA Dehydrogenase (n-C22:0CoA) | 3-hydroxydocosanoyl-coa (4-) <=> h2o + (2e)-docosenoyl coenzyme a | endoplasmic reticulum | - | Hacd2 or Hacd1 | -
TECR220: Trans-2,3-Enoyl-CoA Reductase (n-C22:0CoA) | proton + nicotinamide adenine dinucleotide phosphate - reduced + (2e)-docosenoyl coenzyme a <=> nicotinamide adenine dinucleotide phosphate + docosanoyl coenzyme a | endoplasmic reticulum | - | Tecr or Tecrl | -
FAE240: fatty-acyl-CoA elongase (n-C24:0CoA) | proton + docosanoyl coenzyme a + malonyl-coa => co2 + coenzyme a + 3-oxotetracosanoyl-coa | endoplasmic reticulum | - | Elovl1 or Elovl7 or Elovl3 | -
HSD240: Hydroxysteroid 17-Beta Dehydrogenase 2 (n-C24:0CoA) | proton + nicotinamide adenine dinucleotide phosphate - reduced + 3-oxotetracosanoyl-coa <=> nicotinamide adenine dinucleotide phosphate + 3-hydroxytetracosanoyl-coa | endoplasmic reticulum | - | Hsd17b12 | -
HACD240: Hydroxy-Acyl-CoA Dehydrogenase (n-C24:0CoA) | 3-hydroxytetracosanoyl-coa <=> h2o + (2e)-tetracosenoyl-coa | endoplasmic reticulum | - | Hacd2 or Hacd1 | -
TECR240: Trans-2,3-Enoyl-CoA Reductase (n-C24:0CoA) | proton + nicotinamide adenine dinucleotide phosphate - reduced + (2e)-tetracosenoyl-coa <=> nicotinamide adenine dinucleotide phosphate + Lignoceroyl coenzyme A | endoplasmic reticulum | - | Tecr or Tecrl | -
FAE260: fatty-acyl-CoA elongase (n-C26:0CoA) | proton + Lignoceroyl coenzyme A + malonyl-coa => co2 + coenzyme a + 3 oxohexacosyl coa | endoplasmic reticulum | - | Elovl1 | -
HSD260: Hydroxysteroid 17-Beta Dehydrogenase 2 (n-C26:0CoA) | proton + nicotinamide adenine dinucleotide phosphate - reduced + 3 oxohexacosyl coa <=> nicotinamide adenine dinucleotide phosphate + 3-hydroxyhexacosanoyl coa | endoplasmic reticulum | - | Hsd17b12 | -
HACD260: Hydroxy-Acyl-CoA Dehydrogenase (n-C26:0CoA) | 3-hydroxyhexacosanoyl coa <=> h2o + trans-2,3-dehydrohexacosanoyl-coa | endoplasmic reticulum | - | Hacd2 or Hacd1 | -
TECR260: Trans-2,3-Enoyl-CoA Reductase (n-C26:0CoA) | 5 proton + nicotinamide adenine dinucleotide phosphate - reduced + trans-2,3-dehydrohexacosanoyl-coa <=> nicotinamide adenine dinucleotide phosphate + hexacosanoyl coa n c260coa c47h82n7o17p3s | endoplasmic reticulum | - | Tecr or Tecrl | -
HMR_2979: Long-Chain-Fatty-Acid Coenzyme A Ligase | coenzyme a + Hexacosanoic acid + atp c10h12n5o13p3 <=> amp c10h12n5o7p + hexacosanoyl coa n c260coa c47h82n7o17p3s + diphosphate | endoplasmic reticulum | - | Acsl4 or Acsbg1 or Acsl3 or Acsbg2 or Slc27a2 or Acsl1 or Acsl6 or Acsl5 | -
HMR_2977: Long-Chain-Fatty-Acid Coenzyme A Ligase | coenzyme a + lignocerate + atp c10h12n5o13p3 <=> amp c10h12n5o7p + Lignoceroyl coenzyme A + diphosphate | endoplasmic reticulum | - | Acsl4 or Acsbg1 or Acsl3 or Acsbg2 or Slc27a2 or Acsl1 or Acsl6 or Acsl5 | -
HMR_2973: Long-Chain-Fatty-Acid Coenzyme A Ligase | coenzyme a + docosanoic acid + atp c10h12n5o13p3 <=> amp c10h12n5o7p + docosanoyl coenzyme a + diphosphate | endoplasmic reticulum | - | Acsl4 or Acsbg1 or Acsl3 or Acsbg2 or Slc27a2 or Acsl1 or Acsl6 or Acsl5 | -
HMR_2966: Long-Chain-Fatty-Acid Coenzyme A Ligase | coenzyme a + arachidic acid + atp c10h12n5o13p3 <=> amp c10h12n5o7p + arachidyl coenzyme a + diphosphate | endoplasmic reticulum | - | Acsl4 or Acsbg1 or Acsl3 or Acsbg2 or Slc27a2 or Acsl1 or Acsl6 or Acsl5 | -
TECR180: Trans-2,3-Enoyl-CoA Reductase (n-C18:0CoA) | proton + nicotinamide adenine dinucleotide phosphate - reduced + trans-octadec-2-enoyl-coa <=> nicotinamide adenine dinucleotide phosphate + stearoyl-coa (n-c18:0coa) | endoplasmic reticulum | - | Tecr or Tecrl | -
HMR_2961: Long-Chain-Fatty-Acid Coenzyme A Ligase | coenzyme a + elaidic acid + atp c10h12n5o13p3 <=> amp c10h12n5o7p + 9e-octadecenoic acid + diphosphate | endoplasmic reticulum | - | Acsl4 or Acsbg1 or Acsl3 or Acsbg2 or Slc27a2 or Acsl1 or Acsl6 or Acsl5 | -
HMR_2962: Long-Chain-Fatty-Acid Coenzyme A Ligase | coenzyme a + 13z-octadecenoic acid + atp c10h12n5o13p3 <=> amp c10h12n5o7p + 13z-octadecenoyl coenzyme a + diphosphate | endoplasmic reticulum | - | Acsl4 or Acsbg1 or Acsl3 or Acsbg2 or Slc27a2 or Acsl1 or Acsl6 or Acsl5 | -
HMR_2963: Long-Chain-Fatty-Acid Coenzyme A Ligase | coenzyme a + vaccenic acid + atp c10h12n5o13p3 <=> amp c10h12n5o7p + cis-vaccenoyl CoA + diphosphate | endoplasmic reticulum | - | Acsl4 or Acsbg1 or Acsl3 or Acsbg2 or Slc27a2 or Acsl1 or Acsl6 or Acsl5 | -
TECR181: Trans-2,3-Enoyl-CoA Reductase (n-C18:1CoA) | proton + nicotinamide adenine dinucleotide phosphate - reduced + (2E,9Z)-octadecadienoyl-CoA(4-) <=> nicotinamide adenine dinucleotide phosphate + cis-vaccenoyl CoA | endoplasmic reticulum | - | Tecr or Tecrl | -
HMR_2964: Long-Chain-Fatty-Acid Coenzyme A Ligase | coenzyme a + linoelaidic acid (all trans c18:2) + atp c10h12n5o13p3 <=> amp c10h12n5o7p + 6Z,9Z-octadecadienoyl-CoA + diphosphate | endoplasmic reticulum | - | Acsl4 or Acsbg1 or Acsl3 or Acsbg2 or Slc27a2 or Acsl1 or Acsl6 or Acsl5 | -
HMR_2965: Long-Chain-Fatty-Acid Coenzyme A Ligase | coenzyme a + nonadecanoic acid + atp c10h12n5o13p3 <=> amp c10h12n5o7p + nonadecanoyl coenzyme a + diphosphate | endoplasmic reticulum | - | Acsl4 or Acsbg1 or Acsl3 or Acsbg2 or Slc27a2 or Acsl1 or Acsl6 or Acsl5 | -
HMR_2967: Long-Chain-Fatty-Acid Coenzyme A Ligase | coenzyme a + 11-cis-eicosenoate + atp c10h12n5o13p3 <=> amp c10h12n5o7p + 11-cis-eicosenoyl-coa + diphosphate | endoplasmic reticulum | - | Acsl4 or Acsbg1 or Acsl3 or Acsbg2 or Slc27a2 or Acsl1 or Acsl6 or Acsl5 | -
RE3225R: RE3225 | proton + 11-cis-eicosenoyl-coa + malonyl-coa => co2 + coenzyme a + 3-oxo-13cis-docosenoyl-coa | endoplasmic reticulum | - | Elovl1 or Elovl2 or Elovl3 or Elovl4 or Elovl5 or LOC100763438 or Elovl7 | -
RE3230R: RE3230 | proton + nicotinamide adenine dinucleotide phosphate - reduced + 3-oxo-13cis-docosenoyl-coa <=> nicotinamide adenine dinucleotide phosphate + 3(s)-hydroxy-13cis-docosenoyl-coa | endoplasmic reticulum | - | - | -
RE3231R: Hydroxy-Acyl-CoA Dehydrogenase (n-C22:1CoA) | 3(s)-hydroxy-13cis-docosenoyl-coa <=> h2o + trans,cis-2,13-docosadienoyl-coa | endoplasmic reticulum | - | Ehhadh | -
RE3232R: RE3232 | proton + nicotinamide adenine dinucleotide phosphate - reduced + trans,cis-2,13-docosadienoyl-coa <=> nicotinamide adenine dinucleotide phosphate + Docosenoyl-CoA | endoplasmic reticulum | - | Tecr | -
FAE241: fatty-acyl-CoA elongase (n-C24:1CoA) | proton + Docosenoyl-CoA + malonyl-coa => co2 + coenzyme a + 3-oxo-docosa-7,10,13,16-all-cis-tetraenoyl-coa | endoplasmic reticulum | - | Elovl1 | -
HSD241: Hydroxysteroid 17-Beta Dehydrogenase 2 (n-C24:1CoA) | proton + nicotinamide adenine dinucleotide phosphate - reduced + 3-oxo-docosa-7,10,13,16-all-cis-tetraenoyl-coa <=> nicotinamide adenine dinucleotide phosphate + (3R,15Z)-3-hydroxytetracosenoyl-CoA(4-) | endoplasmic reticulum | - | Hsd17b12 | -
HACD241: Hydroxy-Acyl-CoA Dehydrogenase (n-C24:1CoA) | (3R,15Z)-3-hydroxytetracosenoyl-CoA(4-) <=> h2o + trans,cis-2,15-tetracosadienoyl-coa | endoplasmic reticulum | - | Hacd3 or Hacd2 or Hacd1 or Hacd4 | -
RE3236R: RE3236 | proton + nicotinamide adenine dinucleotide phosphate - reduced + trans,cis-2,15-tetracosadienoyl-coa <=> nicotinamide adenine dinucleotide phosphate + nervonyl coenzyme a | endoplasmic reticulum | - | Tecr | -
HMR_2978: Long-Chain-Fatty-Acid Coenzyme A Ligase | coenzyme a + nervonic acid + atp c10h12n5o13p3 <=> amp c10h12n5o7p + nervonyl coenzyme a + diphosphate | endoplasmic reticulum | - | Acsl4 or Acsbg1 or Acsl3 or Acsbg2 or Slc27a2 or Acsl1 or Acsl6 or Acsl5 | -
HMR_2974: Long-Chain-Fatty-Acid Coenzyme A Ligase | coenzyme a + 13-docosenoate + atp c10h12n5o13p3 <=> amp c10h12n5o7p + Docosenoyl-CoA + diphosphate | endoplasmic reticulum | - | Acsl4 or Acsbg1 or Acsl3 or Acsbg2 or Slc27a2 or Acsl1 or Acsl6 or Acsl5 | -
RE3226R: RE3226 | proton + Docosenoyl-CoA + malonyl-coa => co2 + coenzyme a + 3-oxo-cis-15-tetracosaenoyl-coa | endoplasmic reticulum | - | Elovl1 or Elovl2 or Elovl3 or Elovl4 or Elovl5 or LOC100763438 or Elovl7 | -
RE3234R: RE3234 | proton + nicotinamide adenine dinucleotide phosphate - reduced + 3-oxo-cis-15-tetracosaenoyl-coa <=> nicotinamide adenine dinucleotide phosphate + 3(s)-hydroxy-cis-15-tetracosaenoyl-coa | endoplasmic reticulum | - | - | -
HACD224: Hydroxy-Acyl-CoA Dehydrogenase (n-C22:4CoA) | 3(s)-hydroxy-cis-15-tetracosaenoyl-coa <=> h2o + 2e,7z,10z,13z,16z-docosapentaenoyl-coa | endoplasmic reticulum | - | Hacd3 or Hacd2 or Hacd1 or Hacd4 | -
RE3153R | 3(s)-hydroxy-docosa-7,10,13,16-all-cis-tetraenoyl-coa <=> h2o + 2e,7z,10z,13z,16z-docosapentaenoyl-coa | endoplasmic reticulum | - | Ehhadh | -
TECR224: Trans-2,3-Enoyl-CoA Reductase (n-C22:4CoA) | proton + nicotinamide adenine dinucleotide phosphate - reduced + 2e,7z,10z,13z,16z-docosapentaenoyl-coa <=> nicotinamide adenine dinucleotide phosphate + adrenyl coenzyme a | endoplasmic reticulum | - | Tecr or Tecrl | -
FAE244: fatty-acyl-CoA elongase (n-C24:4CoA) | proton + adrenyl coenzyme a + malonyl-coa => co2 + coenzyme a + 3-oxo-tetracosa-9,12,15,18-all-cis-tetraenoyl-coa | endoplasmic reticulum | - | Elovl1 or Elovl7 or Elovl5 or Elovl4 or Elovl3 or Elovl2 or LOC100763438 | -
RE3154R: Hydroxysteroid 17-Beta Dehydrogenase 2 (n-C24:4CoA) | proton + nicotinamide adenine dinucleotide phosphate - reduced + 3-oxo-tetracosa-9,12,15,18-all-cis-tetraenoyl-coa <=> nicotinamide adenine dinucleotide phosphate + 3(s)-hydroxy-tetracosa-12,15,18,21-all-cis-tetraenoyl-coa | endoplasmic reticulum | - | - | -
RE3155R: Hydroxy-Acyl-CoA Dehydrogenase (n-C24:4CoA) | 3(s)-hydroxy-tetracosa-12,15,18,21-all-cis-tetraenoyl-coa <=> h2o + 2-trans-9,12,15,18-all-cis-tetracosapentaenoyl-coa | endoplasmic reticulum | - | Ehhadh | -
TECR244: Trans-2,3-Enoyl-CoA Reductase (n-C24:4CoA) | proton + nicotinamide adenine dinucleotide phosphate - reduced + 2-trans-9,12,15,18-all-cis-tetracosapentaenoyl-coa <=> nicotinamide adenine dinucleotide phosphate + tetracosatetraenoyl coenzyme a | endoplasmic reticulum | - | Tecr or Tecrl | -
DESAT24_51: fatty acyl-CoA desaturase (n-C24:4CoA -> n-C24:5CoA) | o2 + 2 proton + tetracosatetraenoyl coenzyme a + 2 ferrocytochrome b5 => 2 h2o + tetracosapentaenoyl coenzyme a, n-6 + 2 ferricytochrome b5 | endoplasmic reticulum | - | Fads2 or Fads3 | -
RE3160R: Long-Chain-Fatty-Acid- Coenzyme A Ligase | coenzyme a + 6z,9z,12z,15z,18z-tetracosapentaenoic acid + atp c10h12n5o13p3 <=> amp c10h12n5o7p + tetracosapentaenoyl coenzyme a, n-6 + diphosphate | endoplasmic reticulum | - | Slc27a2 or Acsl4 or Acsl3 or Acsl1 or Acsl5 or Acsl6 | -
HMR_2999: Long-Chain-Fatty-Acid Coenzyme A Ligase | coenzyme a + 9z,12z,15z,18z-tetracosatetraenoic acid + atp c10h12n5o13p3 <=> amp c10h12n5o7p + tetracosatetraenoyl coenzyme a + diphosphate | endoplasmic reticulum | - | Acsl4 or Acsbg1 or Acsl3 or Acsbg2 or Slc27a2 or Acsl1 or Acsl6 or Acsl5 | -
RE3175R | proton + nicotinamide adenine dinucleotide phosphate - reduced + 3-oxo-tetracosa-12,15,18,21-all-cis-tetraenoyl-coa <=> nicotinamide adenine dinucleotide phosphate + 3(s)-hydroxy-tetracosa-12,15,18,21-all-cis-tetraenoyl-coa | endoplasmic reticulum | - | Tecr | -
HMR_2998: Long-Chain-Fatty-Acid Coenzyme A Ligase | coenzyme a + adrenic acid + atp c10h12n5o13p3 <=> amp c10h12n5o7p + adrenyl coenzyme a + diphosphate | endoplasmic reticulum | - | Acsl4 or Acsbg1 or Acsl3 or Acsbg2 or Slc27a2 or Acsl1 or Acsl6 or Acsl5 | -
RE3229R: RE3229 | proton + nicotinamide adenine dinucleotide phosphate - reduced + trans,cis-2,11-eicosadienoyl-coa <=> nicotinamide adenine dinucleotide phosphate + 11-cis-eicosenoyl-coa | endoplasmic reticulum | - | Tecr | -
HMR_2968: Long-Chain-Fatty-Acid Coenzyme A Ligase | coenzyme a + 13z-eicosenoic acid + atp c10h12n5o13p3 <=> amp c10h12n5o7p + 13z-eicosenoyl coenzyme a + diphosphate | endoplasmic reticulum | - | Acsl4 or Acsbg1 or Acsl3 or Acsbg2 or Slc27a2 or Acsl1 or Acsl6 or Acsl5 | -
HMR_2969: Long-Chain-Fatty-Acid Coenzyme A Ligase | coenzyme a + 9z-eicosenoic acid + atp c10h12n5o13p3 <=> amp c10h12n5o7p + 9z-eicosenoyl coenzyme a + diphosphate | endoplasmic reticulum | - | Acsl4 or Acsbg1 or Acsl3 or Acsbg2 or Slc27a2 or Acsl1 or Acsl6 or Acsl5 | -
HMR_2970: Long-Chain-Fatty-Acid Coenzyme A Ligase | coenzyme a + 8z,11z-eicosadienoic acid + atp c10h12n5o13p3 <=> amp c10h12n5o7p + 8z,11z-eicosadienoyl coenzyme a + diphosphate | endoplasmic reticulum | - | Acsl4 or Acsbg1 or Acsl3 or Acsbg2 or Slc27a2 or Acsl1 or Acsl6 or Acsl5 | -
HMR_2971: Long-Chain-Fatty-Acid Coenzyme A Ligase | coenzyme a + 5z,8z,11z-eicosatrienoic acid + atp c10h12n5o13p3 <=> proton + amp c10h12n5o7p + 5z,8z,11z-eicosatrienoyl coenzyme a + diphosphate | endoplasmic reticulum | - | Acsl4 or Acsbg1 or Acsl3 or Acsbg2 or Slc27a2 or Acsl1 or Acsl6 or Acsl5 | -
HMR_2972: Long-Chain-Fatty-Acid Coenzyme A Ligase | coenzyme a + heneicosanoic acid + atp c10h12n5o13p3 <=> amp c10h12n5o7p + heneicosanoyl coenzyme a + diphosphate | endoplasmic reticulum | - | Acsl4 or Acsbg1 or Acsl3 or Acsbg2 or Slc27a2 or Acsl1 or Acsl6 or Acsl5 | -
HMR_2975: Long-Chain-Fatty-Acid Coenzyme A Ligase | coenzyme a + 11z-docosenoic acid + atp c10h12n5o13p3 <=> amp c10h12n5o7p + 11z-docosenoyl coenzyme a + diphosphate | endoplasmic reticulum | - | Acsl4 or Acsbg1 or Acsl3 or Acsbg2 or Slc27a2 or Acsl1 or Acsl6 or Acsl5 | -
HMR_2976: Long-Chain-Fatty-Acid Coenzyme A Ligase | coenzyme a + tricosanoic acid + atp c10h12n5o13p3 <=> amp c10h12n5o7p + tricosanoyl coenzyme a + diphosphate | endoplasmic reticulum | - | Acsl4 or Acsbg1 or Acsl3 or Acsbg2 or Slc27a2 or Acsl1 or Acsl6 or Acsl5 | -
HMR_2980: Long-Chain-Fatty-Acid Coenzyme A Ligase | coenzyme a + 17z-hexacosenoic acid + atp c10h12n5o13p3 <=> amp c10h12n5o7p + 17z-hexacosenoyl coenzyme a + diphosphate | endoplasmic reticulum | - | Acsl4 or Acsbg1 or Acsl3 or Acsbg2 or Slc27a2 or Acsl1 or Acsl6 or Acsl5 | -
HMR_2982: Long-Chain-Fatty-Acid Coenzyme A Ligase | coenzyme a + stearidonic acid c18:4, n-3 + atp c10h12n5o13p3 <=> amp c10h12n5o7p + stearidonyl coenzyme a + diphosphate | endoplasmic reticulum | - | Acsl4 or Acsbg1 or Acsl3 or Acsbg2 or Slc27a2 or Acsl1 or Acsl6 or Acsl5 | -
FAE2042: fatty-acyl-CoA elongase (n-C20:4CoA) | proton + stearidonyl coenzyme a + malonyl-coa => co2 + coenzyme a + 3-oxo-eicosa-8,11,14,17-all-cis-tetraenoyl-coa | endoplasmic reticulum | - | Elovl5 | -
HSD2042: Hydroxysteroid 17-Beta Dehydrogenase 2 (n-C20:4CoA) | proton + nicotinamide adenine dinucleotide phosphate - reduced + 3-oxo-eicosa-8,11,14,17-all-cis-tetraenoyl-coa <=> nicotinamide adenine dinucleotide phosphate + 3(s)-hydroxy-all-cis-8,11,14,17-eicosatetraenoyl-coa | endoplasmic reticulum | - | Hsd17b12 | -
HACD2042: Hydroxy-Acyl-CoA Dehydrogenase (n-C20:4CoA) | 3(s)-hydroxy-all-cis-8,11,14,17-eicosatetraenoyl-coa <=> h2o + eicosa-2e,8z,11z,14z,17z-pentaenoyl-coa | endoplasmic reticulum | - | Hacd3 or Hacd2 or Hacd1 or Hacd4 | -
RE3106R | proton + nicotinamide adenine dinucleotide phosphate - reduced + eicosa-2e,8z,11z,14z,17z-pentaenoyl-coa <=> nicotinamide adenine dinucleotide phosphate + eicosatetranoyl coenzyme a | endoplasmic reticulum | - | Tecr | -
DESAT20_5: fatty acyl-CoA desaturase (n-C20:4CoA -> n-C20:5CoA) | o2 + 2 proton + eicosatetranoyl coenzyme a + 2 ferrocytochrome b5 => 2 h2o + timnodonyl coenzyme a + 2 ferricytochrome b5 | endoplasmic reticulum | - | LOC100773095 | -
FAE225: fatty-acyl-CoA elongase (n-C22:5CoA) | proton + timnodonyl coenzyme a + malonyl-coa => co2 + coenzyme a + 3-oxo-docosa-7,10,13,16,19-all-cis-pentaenoyl-coa | endoplasmic reticulum | - | Elovl5 or Elovl2 | -
HSD225: Hydroxysteroid 17-Beta Dehydrogenase 2 (n-C22:5CoA) | proton + nicotinamide adenine dinucleotide phosphate - reduced + 3-oxo-docosa-7,10,13,16,19-all-cis-pentaenoyl-coa <=> nicotinamide adenine dinucleotide phosphate + 3(s)-hydroxy-docosa-7,10,13,16,19-all-cis-pentaenoyl-coa | endoplasmic reticulum | - | Hsd17b12 | -
HACD205: Hydroxy-Acyl-CoA Dehydrogenase (n-C22:5CoA) | 3(s)-hydroxy-docosa-7,10,13,16,19-all-cis-pentaenoyl-coa <=> h2o + 2-trans-7,10,13,16,19-all-cis-docosahexaenoyl-coa | endoplasmic reticulum | - | Hacd3 or Hacd2 or Hacd1 or Hacd4 | -
RE3119R | proton + nicotinamide adenine dinucleotide phosphate - reduced + 2-trans-7,10,13,16,19-all-cis-docosahexaenoyl-coa <=> nicotinamide adenine dinucleotide phosphate + clupanodonyl coa | endoplasmic reticulum | - | Tecr | -
FAE245: fatty-acyl-CoA elongase (n-C24:5CoA) | proton + clupanodonyl coa + malonyl-coa => co2 + coenzyme a + 3-oxo-(9z,12z,15z,18z,21z)-tetracosapentaenoyl-coa | endoplasmic reticulum | - | Elovl2 | -
HSD245: Hydroxysteroid 17-Beta Dehydrogenase 2 (n-C24:5CoA) | proton + nicotinamide adenine dinucleotide phosphate - reduced + 3-oxo-(9z,12z,15z,18z,21z)-tetracosapentaenoyl-coa <=> nicotinamide adenine dinucleotide phosphate + 3r-hydroxy-(9z,12z,15z,18z,21z)-tetracosapentaenoyl-coa | endoplasmic reticulum | - | Hsd17b12 | -
HACD245: Hydroxy-Acyl-CoA Dehydrogenase (n-C24:5CoA) | 3r-hydroxy-(9z,12z,15z,18z,21z)-tetracosapentaenoyl-coa <=> h2o + (2e,9z,12z,15z,18z,21z)-tetracosahexaenoyl-coa | endoplasmic reticulum | - | Hacd3 or Hacd2 or Hacd1 or Hacd4 | -
TECR245: Trans-2,3-Enoyl-CoA Reductase (n-C24:5CoA) | proton + nicotinamide adenine dinucleotide phosphate - reduced + (2e,9z,12z,15z,18z,21z)-tetracosahexaenoyl-coa <=> nicotinamide adenine dinucleotide phosphate + tetracosapentaenoyl coenzyme a, n-3 | endoplasmic reticulum | - | Tecr or Tecrl | -
DESAT24_6: fatty acyl-CoA desaturase (n-C24:5CoA -> n-C24:6CoA) | o2 + 2 proton + tetracosapentaenoyl coenzyme a, n-3 + 2 ferrocytochrome b5 => 2 h2o + tetracosahexaenoyl coenzyme a + 2 ferricytochrome b5 | endoplasmic reticulum | - | Fads2 or Fads3 | -
RE3146R: Long-Chain-Fatty-Acid- Coenzyme A Ligase | coenzyme a + 6z,9z,12z,15z,18z,21z-tetracosahexaenoic acid + atp c10h12n5o13p3 <=> amp c10h12n5o7p + tetracosahexaenoyl coenzyme a + diphosphate | endoplasmic reticulum | - | Slc27a2 or Acsl4 or Acsl3 or Acsl1 or Acsl5 or Acsl6 | -
HMR_2986: Long-Chain-Fatty-Acid Coenzyme A Ligase | coenzyme a + 9z,12z,15z,18z,21z-tetracosapentaenoic acid + atp c10h12n5o13p3 <=> amp c10h12n5o7p + tetracosapentaenoyl coenzyme a, n-3 + diphosphate | endoplasmic reticulum | - | Acsl4 or Acsbg1 or Acsl3 or Acsbg2 or Slc27a2 or Acsl1 or Acsl6 or Acsl5 | -
HMR_2985: Long-Chain-Fatty-Acid Coenzyme A Ligase | coenzyme a + docosapentaenoic acid + atp c10h12n5o13p3 <=> amp c10h12n5o7p + clupanodonyl coa + diphosphate | endoplasmic reticulum | - | Acsl4 or Acsbg1 or Acsl3 or Acsbg2 or Slc27a2 or Acsl1 or Acsl6 or Acsl5 | -
RE3132R: Long-Chain-Fatty-Acid- Coenzyme A Ligase | coenzyme a + 5,8,11,14,17-eicosapentenoic acid + atp c10h12n5o13p3 <=> amp c10h12n5o7p + timnodonyl coenzyme a + diphosphate | endoplasmic reticulum | - | Acsl3 | -
HMR_2983: Long-Chain-Fatty-Acid Coenzyme A Ligase | coenzyme a + omega-3-arachidonic acid + atp c10h12n5o13p3 <=> amp c10h12n5o7p + eicosatetranoyl coenzyme a + diphosphate | endoplasmic reticulum | - | Acsl4 or Acsbg1 or Acsl3 or Acsbg2 or Slc27a2 or Acsl1 or Acsl6 or Acsl5 | -
HMR_2988: Long-Chain-Fatty-Acid Coenzyme A Ligase | coenzyme a + cervonic acid, c22:6 n-3 + atp c10h12n5o13p3 <=> amp c10h12n5o7p + cervonyl coenzyme a + diphosphate | endoplasmic reticulum | - | Acsl4 or Acsbg1 or Acsl3 or Acsbg2 or Slc27a2 or Acsl1 or Acsl6 or Acsl5 | -
HMR_2989: Long-Chain-Fatty-Acid Coenzyme A Ligase | coenzyme a + 11z,14z,17z-eicosatrienoic acid + atp c10h12n5o13p3 <=> amp c10h12n5o7p + 11z,14z,17z-eicosatrienoyl coenzyme a + diphosphate | endoplasmic reticulum | - | Acsl4 or Acsbg1 or Acsl3 or Acsbg2 or Slc27a2 or Acsl1 or Acsl6 or Acsl5 | -
HMR_2990: Long-Chain-Fatty-Acid Coenzyme A Ligase | coenzyme a + 13z,16z,19z-docosatrienoic acid + atp c10h12n5o13p3 <=> amp c10h12n5o7p + 13z,16z,19z-docosatrienoyl coenzyme a + diphosphate | endoplasmic reticulum | - | Acsl4 or Acsbg1 or Acsl3 or Acsbg2 or Slc27a2 or Acsl1 or Acsl6 or Acsl5 | -
HMR_2994: Long-Chain-Fatty-Acid Coenzyme A Ligase | coenzyme a + dihomo-gamma-linolenic acid (n-6) + atp c10h12n5o13p3 <=> amp c10h12n5o7p + dihomo-gamma-linolenyl coenzyme a + diphosphate | endoplasmic reticulum | - | Acsl4 or Acsbg1 or Acsl3 or Acsbg2 or Slc27a2 or Acsl1 or Acsl6 or Acsl5 | -
DESAT20_4: fatty acyl-CoA desaturase (n-C20:3CoA -> n-C20:4CoA) | o2 + 2 proton + dihomo-gamma-linolenyl coenzyme a + 2 ferrocytochrome b5 => 2 h2o + c20:4-coa + 2 ferricytochrome b5 | endoplasmic reticulum | - | LOC100773095 | -
RE3151R | proton + c20:4-coa + malonyl-coa => co2 + coenzyme a + (7Z,10Z,13Z,16Z)-3-oxodocosatetraenoyl-CoA(4-) | endoplasmic reticulum | - | Elovl1 or Elovl2 or Elovl3 or Elovl4 or Elovl5 or LOC100763438 or Elovl7 | -
RE3152R | proton + nicotinamide adenine dinucleotide phosphate - reduced + (7Z,10Z,13Z,16Z)-3-oxodocosatetraenoyl-CoA(4-) <=> nicotinamide adenine dinucleotide phosphate + 3(s)-hydroxy-docosa-7,10,13,16-all-cis-tetraenoyl-coa | endoplasmic reticulum | - | Tecr | -
r0441: arachidonoyl-CoA:L-carnitine O-arachidonoyltransferase | c20:4-coa + l-carnitine <=> coenzyme a + c20:4 carnitine | endoplasmic reticulum | - | Cpt1a and Cpt2 | -
RE3104R: RE3104 | proton + nicotinamide adenine dinucleotide phosphate - reduced + (2E,8Z,11Z,14Z)-icosatetraenoyl-CoA(4-) <=> nicotinamide adenine dinucleotide phosphate + dihomo-gamma-linolenyl coenzyme a | endoplasmic reticulum | - | Tecr | -
HMR_3001: Long-Chain-Fatty-Acid Coenzyme A Ligase | coenzyme a + (4z,7z,10z,13z,16z)-docosa-4,7,10,13,16-pentaenoic acid + atp c10h12n5o13p3 <=> amp c10h12n5o7p + docosa-4,7,10,13,16-pentaenoyl coenzyme a + diphosphate | endoplasmic reticulum | - | Acsl4 or Acsbg1 or Acsl3 or Acsbg2 or Slc27a2 or Acsl1 or Acsl6 or Acsl5 | -
HMR_3002: Long-Chain-Fatty-Acid Coenzyme A Ligase | coenzyme a + 11z,14z-eicosadienoic acid + atp c10h12n5o13p3 <=> amp c10h12n5o7p + (11z,14z)-icosadienoyl coenzyme a + diphosphate | endoplasmic reticulum | - | Acsl4 or Acsbg1 or Acsl3 or Acsbg2 or Slc27a2 or Acsl1 or Acsl6 or Acsl5 | -
HMR_3003: Long-Chain-Fatty-Acid Coenzyme A Ligase | coenzyme a + 13z,16z-docosadienoic acid + atp c10h12n5o13p3 <=> amp c10h12n5o7p + 13z,16z-docosadienoyl coenzyme a + diphosphate | endoplasmic reticulum | - | Acsl4 or Acsbg1 or Acsl3 or Acsbg2 or Slc27a2 or Acsl1 or Acsl6 or Acsl5 | -
HMR_3057: Acyl Coenzyme A Oxidase | o2 + hexacosanoyl coa n c260coa c47h82n7o17p3s => hydrogen peroxide + (2e)-hexacosenoyl coenzyme a | peroxisome | - | Acox3 or Acox1 | -
HMR_3058: Enoyl Coenzyme A Hydratase | h2o + (2e)-hexacosenoyl coenzyme a => 3-hydroxyhexacosanoyl coenzyme a | peroxisome | - | Ehhadh | -
HMR_3059: 3-Hydroxyacyl Coenzyme A Dehydrogenase | nicotinamide adenine dinucleotide + 3-hydroxyhexacosanoyl coenzyme a => proton + nicotinamide adenine dinucleotide - reduced + 3 oxohexacosyl coa c47h80n7o18p3s | peroxisome | - | Ehhadh or Hsd17b4 | -
ACACT9p: acetyl-CoA acyltransferase (tetracosanoyl-CoA), peroxisomal | coenzyme a + 3 oxohexacosyl coa c47h80n7o18p3s => acetyl-coa + Lignoceroyl coenzyme A | peroxisome | - | LOC100754813 or LOC100753943 | -
HMR_3107: Medium-Chain Acyl Coenzyme A Dehydrogenase | flavin adenine dinucleotide oxidized + docosanoyl coenzyme a => flavin adenine dinucleotide reduced + (2e)-docosenoyl coenzyme a | mitochondrion | - | Acadvl or Acadl or Acadm or Acad9 | -
HMR_3108: Enoyl Coenzyme A Hydratase | h2o + (2e)-docosenoyl coenzyme a => 3-hydroxydocosanoyl coenzyme a | mitochondrion | - | Hadha or Echs1 | -
HMR_3109: 3-Hydroxyacyl Coenzyme A Dehydrogenase | nicotinamide adenine dinucleotide + 3-hydroxydocosanoyl coenzyme a => proton + nicotinamide adenine dinucleotide - reduced + 3-oxodocosanoyl coenzyme a | mitochondrion | - | Hsd17b10 or Hadha or Hadh | -
HMR_3110: Acetyl Coenzyme A C-Acyltransferase | coenzyme a + 3-oxodocosanoyl coenzyme a => acetyl-coa + arachidyl coenzyme a | mitochondrion | - | Hadha or Hadhb or Acaa2 | -
HMR_3170: Medium-Chain Acyl Coenzyme A Dehydrogenase | flavin adenine dinucleotide oxidized + heneicosanoyl coenzyme a => flavin adenine dinucleotide reduced + (2e)-heneicosenoyl coenzyme a | mitochondrion | - | Acadvl or Acadl or Acadm or Acad9 | -
HMR_3171: Enoyl Coenzyme A Hydratase | h2o + (2e)-heneicosenoyl coenzyme a => 3-hydroxyheneicosanoyl coenzyme a | mitochondrion | - | Hadha or Echs1 | -
HMR_3172: 3-Hydroxyacyl Coenzyme A Dehydrogenase | nicotinamide adenine dinucleotide + 3-hydroxyheneicosanoyl coenzyme a => proton + nicotinamide adenine dinucleotide - reduced + 3-oxoheneicosanoyl coenzyme a | mitochondrion | - | Hsd17b10 or Hadha or Hadh | -
HMR_3173: Acetyl Coenzyme A C-Acyltransferase | coenzyme a + 3-oxoheneicosanoyl coenzyme a => acetyl-coa + nonadecanoyl coenzyme a | mitochondrion | - | Hadha or Hadhb or Acaa2 | -
HMR_3174: Medium-Chain Acyl Coenzyme A Dehydrogenase | flavin adenine dinucleotide oxidized + nonadecanoyl coenzyme a => flavin adenine dinucleotide reduced + (2e)-nonadecenoyl coenzyme a | mitochondrion | - | Acadvl or Acadl or Acadm or Acad9 | -
HMR_3175: Enoyl Coenzyme A Hydratase | h2o + (2e)-nonadecenoyl coenzyme a => 3-hydroxynonadecanoyl coenzyme a | mitochondrion | - | Hadha or Echs1 | -
HMR_3176: 3-Hydroxyacyl Coenzyme A Dehydrogenase | nicotinamide adenine dinucleotide + 3-hydroxynonadecanoyl coenzyme a => proton + nicotinamide adenine dinucleotide - reduced + 3-oxononadecanoyl coenzyme a | mitochondrion | - | Hsd17b10 or Hadha or Hadh | -
HMR_3177: Acetyl Coenzyme A C-Acyltransferase | coenzyme a + 3-oxononadecanoyl coenzyme a => acetyl-coa + heptadecanoyl coa | mitochondrion | - | Hadha or Hadhb or Acaa2 | -
HMR_3218: Medium-Chain Acyl Coenzyme A Dehydrogenase | flavin adenine dinucleotide oxidized + Docosenoyl-CoA => flavin adenine dinucleotide reduced + trans,cis-2,13-docosadienoyl coenzyme a | mitochondrion | - | Acadvl or Acadl or Acadm or Acad9 | -
HMR_3219: Enoyl Coenzyme A Hydratase | h2o + trans,cis-2,13-docosadienoyl coenzyme a => 3(s)-hydroxy-13cis-docosenoyl coenzyme a | mitochondrion | - | Hadha or Echs1 | -
HMR_3220: 3-Hydroxyacyl Coenzyme A Dehydrogenase | nicotinamide adenine dinucleotide + 3(s)-hydroxy-13cis-docosenoyl coenzyme a => proton + nicotinamide adenine dinucleotide - reduced + 3-oxo-13cis-docosenoyl-coa | mitochondrion | - | Hsd17b10 or Hadha or Hadh | -
HMR_3221: Acetyl Coenzyme A C-Acyltransferase | coenzyme a + 3-oxo-13cis-docosenoyl-coa => acetyl-coa + 11z-eicosenoyl coenzyme a | mitochondrion | - | Hadha or Hadhb or Acaa2 | -